Pathway: Histidine metabolism - Yersinia pseudotuberculosis ATCC 6904
KEGG pathway ypq00340
Organism: Yersinia pseudotuberculosis ATCC 6904 (Prokaryotes > Bacteria > Enterobacteria > Yersinia)
The steps and any description are KEGG's general ones. This genome's genes are matched to them by orthology.
Class: Metabolism > Amino acid metabolism

[Histidine biosynthesis, PRPP => histidine (module M00026, complete in this genome)]
Step 1: 5-Phospho-alpha-D-ribose 1-diphosphate <=> 1-(5-Phospho-D-ribosyl)-ATP. 1-(5-Phospho-D-ribosyl)-ATP + Diphosphate <=> ATP + 5-Phospho-alpha-D-ribose 1-diphosphate (R01071, EC 2.4.2.17). Catalysed by ATP phosphoribosyltransferase: hisG (DJ40_651).
Step 2: 1-(5-Phospho-D-ribosyl)-ATP => Phosphoribosyl-AMP. 1-(5-Phospho-D-ribosyl)-ATP + H2O <=> Phosphoribosyl-AMP + Diphosphate (R04035, EC 3.6.1.31). Catalysed by phosphoribosyl-AMP cyclohydrolase / phosphoribosyl-ATP pyrophosphohydrolase: hisE (DJ40_658).
Step 3: Phosphoribosyl-AMP => 5-(5-Phospho-D-ribosylaminoformimino)-1-(5-phosphoribosyl)-imidazole-4-carboxamide. Phosphoribosyl-AMP + H2O <=> 5-(5-Phospho-D-ribosylaminoformimino)-1-(5-phosphoribosyl)-imidazole-4-carboxamide (R04037, EC 3.5.4.19). Catalysed by phosphoribosyl-AMP cyclohydrolase / phosphoribosyl-ATP pyrophosphohydrolase: hisE.
Step 4: 5-(5-Phospho-D-ribosylaminoformimino)-1-(5-phosphoribosyl)-imidazole-4-carboxamide <=> N-(5'-Phospho-D-1'-ribulosylformimino)-5-amino-1-(5''-phospho-D-ribosyl)-4-imidazolecarboxamide (R04640, EC 5.3.1.16). Catalysed by phosphoribosylformimino-5-aminoimidazole carboxamide ribotide isomerase: hisA (DJ40_656).
Step 5: N-(5'-Phospho-D-1'-ribulosylformimino)-5-amino-1-(5''-phospho-D-ribosyl)-4-imidazolecarboxamide => D-erythro-1-(Imidazol-4-yl)glycerol 3-phosphate. N-(5'-Phospho-D-1'-ribulosylformimino)-5-amino-1-(5''-phospho-D-ribosyl)-4-imidazolecarboxamide + L-Glutamine <=> D-erythro-1-(Imidazol-4-yl)glycerol 3-phosphate + 1-(5'-Phosphoribosyl)-5-amino-4-imidazolecarboxamide + L-Glutamate (R04558, EC 4.3.2.10). Catalysed by imidazole glycerol-phosphate synthase subunit HisF: hisF (DJ40_657); imidazole glycerol-phosphate synthase subunit HisH: hisH (DJ40_655).
Step 6: D-erythro-1-(Imidazol-4-yl)glycerol 3-phosphate => 3-(Imidazol-4-yl)-2-oxopropyl phosphate. D-erythro-1-(Imidazol-4-yl)glycerol 3-phosphate <=> 3-(Imidazol-4-yl)-2-oxopropyl phosphate + H2O (R03457, EC 4.2.1.19). Catalysed by imidazoleglycerol-phosphate dehydratase / histidinol-phosphatase: hisB (DJ40_654).
Step 7: 3-(Imidazol-4-yl)-2-oxopropyl phosphate <=> L-Histidinol phosphate. L-Histidinol phosphate + 2-Oxoglutarate <=> 3-(Imidazol-4-yl)-2-oxopropyl phosphate + L-Glutamate (R03243, EC 2.6.1.9). Catalysed by histidinol-phosphate aminotransferase: hisC (DJ40_653).
Step 8: L-Histidinol phosphate => L-Histidinol. L-Histidinol phosphate + H2O <=> L-Histidinol + Orthophosphate (R03013, EC 3.1.3.15). Catalysed by imidazoleglycerol-phosphate dehydratase / histidinol-phosphatase: hisB.
Step 9: L-Histidinol => L-Histidinal. L-Histidinol + NAD+ <=> L-Histidinal + NADH + H+ (R03012, EC 1.1.1.23). Catalysed by histidinol dehydrogenase: hisD (DJ40_652).
Step 10: L-Histidinal => L-Histidine. L-Histidinal + H2O + NAD+ <=> L-Histidine + NADH + H+ (R01163, EC 1.1.1.23). Catalysed by histidinol dehydrogenase: hisD.

[Histidine degradation, histidine => N-formiminoglutamate => glutamate (module M00045, complete in this genome)]
Step 1: L-Histidine => Urocanate. L-Histidine <=> Urocanate + Ammonia (R01168, EC 4.3.1.3). Catalysed by histidine ammonia-lyase: hutH (DJ40_2540).
Step 2: Urocanate => 4-Imidazolone-5-propanoate. 4-Imidazolone-5-propanoate <=> Urocanate + H2O (R02914, EC 4.2.1.49). Catalysed by urocanate hydratase: hutU (DJ40_2539).
Step 3: 4-Imidazolone-5-propanoate => N-Formimino-L-glutamate. 4-Imidazolone-5-propanoate + H2O <=> N-Formimino-L-glutamate (R02288, EC 3.5.2.7). Catalysed by imidazolonepropionase: hutI (DJ40_347).
Step 4: N-Formimino-L-glutamate => N-Formyl-L-glutamate. N-Formimino-L-glutamate + H2O <=> N-Formyl-L-glutamate + Ammonia (R02286, EC 3.5.3.13). Catalysed by formimidoylglutamate deiminase: hutF (DJ40_345).
Step 5: N-Formyl-L-glutamate => L-Glutamate. N-Formyl-L-glutamate + H2O <=> Formate + L-Glutamate (R00525, EC 3.5.1.68). Catalysed by N-formylglutamate deformylase: hutG (DJ40_348).

[Modules complete in this genome]
  Histidine biosynthesis, PRPP => histidine (M00026)
  Histidine degradation, histidine => N-formiminoglutamate => glutamate (M00045)
